# Cardiolipin Biosynthesis CL(15:0/19:0/i-24:0/25:0) (SMP0662645)

Organism: Rattus norvegicus
Category: Metabolite Pathway / Metabolic
Propagated by homology from SMP0222130

## Description
Cardiolipin (CL) is an important component of the inner mitochondrial membrane where it constitutes about 20% of the total lipid composition. It is essential for the optimal function of numerous enzymes that are involved in mitochondrial energy metabolism (Wikipedia). Cardiolipin biosynthesis occurs mainly in the mitochondria, but there also exists an alternative synthesis route for CDP-diacylglycerol that takes place in the endoplasmic reticulum. This second route may supplement this pathway. All membrane-localized enzymes are coloured dark green in the image. First, dihydroxyacetone phosphate (or glycerone phosphate) from glycolysis is used by the cytosolic enzyme glycerol-3-phosphate dehydrogenase [NAD(+)] to synthesize sn-glycerol 3-phosphate. Second, the mitochondrial outer membrane enzyme glycerol-3-phosphate acyltransferase esterifies an acyl-group to the sn-1 position of sn-glycerol 3-phosphate to form 1-acyl-sn-glycerol 3-phosphate (lysophosphatidic acid or LPA). Third, the enzyme 1-acyl-sn-glycerol-3-phosphate acyltransferase converts LPA into phosphatidic acid (PA or 1,2-diacyl-sn-glycerol 3-phosphate) by esterifying an acyl-group to the sn-2 position of the glycerol backbone. PA is then transferred to the inner mitochondrial membrane to continue cardiolipin synthesis. Fourth, magnesium-dependent phosphatidate cytidylyltransferase catalyzes the conversion of PA into CDP-diacylglycerol. Fifth, CDP-diacylglycerol--glycerol-3-phosphate 3-phosphatidyltransferase synthesizes phosphatidylglycerophosphate (PGP). Sixth, phosphatidylglycerophosphatase and protein-tyrosine phosphatase dephosphorylates PGP to form phosphatidylglycerol (PG). Last, cardiolipin synthase catalyzes the synthesis of cardiolipin by transferring a phosphatidyl group from a second CDP-diacylglycerol to PG. It requires a divalent metal cation cofactor.

## References
PMID 15057822, PMID 22673903, PMID 15489334, PMID 15632090